Coenzyme B12 biosynthesis in Anaeromyxobacter dehalogenans
Subsystem of Anaeromyxobacter dehalogenans 2CP-C SEED model (ModelSEED/ProjectNotebooks), a genome-scale metabolic model of Anaeromyxobacter dehalogenans. It holds 3 reactions and 1 gene.

- ATP + Cobinamide <=> Triphosphate + Adenosyl cobinamide in the cytosol. ATP:cobinamide Cobeta-adenosyltransferase (EC 2.5.1.17), encoded by peg.3464.
- ATP + Cob(I)yrinate diamide <=> Triphosphate + Adenosyl cobyrinate diamide in the cytosol. ATP:cob(I)yrinic acid-a,c-diamide Cobeta-adenosyltransferase (EC 2.5.1.17), encoded by peg.3464.
- ATP + Cbl <=> Calomide + Triphosphate in the cytosol. cob(I)alamin adenosyltransferase (EC 2.5.1.17), encoded by peg.3464.